AGORA2 Ruminococcaceae nov ERR1022313: Beta-alanine metabolism
Organism: Ruminococcaceae nov ERR1022313
3 reactions and 2 genes.

1. Aminobutyraldehyde Dehydrogenase (ABUTD), EC 1.2.1.-, 1.2.1.19, 1.2.1.3
   4-Aminobutanal + H2O + NAD+ => 4-Aminobutanoate + 2 H+ + NADH  (cytosol)
   Genes: ERR1022313.contigs.RAST.CDS.600 or ERR1022313.contigs.RAST.CDS.1683

2. 4-Aminobutyraldehyde:nad[c]+ oxidoreductase (ABUTR), EC 1.2.1.3
   4-Aminobutanal + H2O + NADP+ <=> 4-Aminobutanoate + 2 H+ + NADPH  (cytosol)
   Genes: ERR1022313.contigs.RAST.CDS.1683 or ERR1022313.contigs.RAST.CDS.600

3. Beta-Aminopropion Aldehyde:NAD+ Oxidoreductase (BAMPPALDOX)
   beta-Aminopropion aldehyde + H2O + NAD+ => beta-alanine + 2 H+ + NADH  (cytosol)
   Genes: ERR1022313.contigs.RAST.CDS.1683 or ERR1022313.contigs.RAST.CDS.600

Genes: ERR1022313.contigs.RAST.CDS.600, ERR1022313.contigs.RAST.CDS.1683